One subsystem of Path2Models BMID000000141425, a genome-scale metabolic model of Thermosediminibacter oceani (strain ATCC BAA-1034 / DSM 16646 / JW/IW-1228P): 10 reactions and 12 genes.
The model assigns no subsystems; reactions are grouped by the KEGG pathway of their KEGG reaction, so a group may be only a fragment of its pathway. Arrows are two-way because the pipeline did not curate directions.

1. Hydrogen selenide:NADP+ oxidoreductase, EC 1.8.1.2, 1.8.1.9
   2 H(+) + 3 H2O + 3 NADP(+) + hydrogen selenide ⇌ 5 H(+) + selenous acid + 3 NADPH  (intracellular)
   Genes: Toce_0155

2. R09367
   H(+) + selenous acid + 4 glutathione ⇌ glutathione disulfide(2-) + 3 H2O + selenodiglutathione(2-)  (intracellular)

3. ATP:selenide, water phosphotransferase, EC 2.7.9.3
   H2O + ATP + hydrogen selenide ⇌ H(+) + selenophosphate + AMP + phosphate  (intracellular)
   Genes: Toce_1980 or MetaCyc_GHIS_2027_MONOMER

4. selenophosphate:L-seryl-tRNASec selenium transferase, EC 2.9.1.1
   H(+) + phosphate + L-selenocysteinyl-tRNA(Sec) ⇌ selenophosphate + L-seryl-tRNA(Sec)  (intracellular)
   Genes: Toce_0774 or MetaCyc_GHIS_782_MONOMER

5. Selenomethionine methanethiol-lyase (deaminating), EC 4.4.1.1, 4.4.1.11
   NH4(+) + 2-oxobutanoate + methylselenol ⇌ L-selenomethionine + H2O  (intracellular)
   Genes: Toce_1559

6. Selenomethionine:tRNAMet ligase (AMP-forming), EC 6.1.1.10
   diphosphate(3-) + AMP + Sem-tRNA(Met) ⇌ L-selenomethionine + ATP + tRNA(Met)  (intracellular)
   Genes: Toce_0028

7. 5-methyltetrahydropteroyltri-L-glutamate:L-selenohomocysteine Se-methyltransferase, EC 2.1.1.13, 2.1.1.14
   5 H(+) + L-selenomethionine + tetrahydropteroyltri-L-glutamate(4-) ⇌ 5 H(+) + selenohomocysteine + 5-methyltetrahydropteroyltri-L-glutamate(4-)  (intracellular)
   Genes: Toce_0796 or Toce_1078 or Toce_1080

8. Selenocystathionine L-homocysteine-lyase (deaminating), EC 4.4.1.8
   2 H(+) + NH4(+) + pyruvate + selenohomocysteine ⇌ 2 H(+) + L-selenocystathionine + H2O  (intracellular)
   Genes: Toce_0712

9. methaneselenol:NADP+ oxidoreductase, EC 1.8.1.9
   2 H2O + 2 NADP(+) + methylselenol ⇌ 2 H(+) + Methylselenic acid + 2 NADPH  (intracellular)
   Genes: Toce_0155

10. ATP:selenate adenylyltransferase, EC 2.7.7.4
   2 H(+) + selenic acid + ATP ⇌ 2 H(+) + diphosphate(3-) + adenosine 5'-phosphoselenate  (intracellular)
   Genes: MetaCyc_GHIS_783_MONOMER

Subsystem: Selenocompound metabolism